Glycolysis and Gluconeogenesis in Bordetella pertussis Tohama I
Subsystem of Bordetella_pertussis_Tohama_I_SEED_model (yw595/SEED), a genome-scale metabolic model of Bordetella pertussis Tohama I. It holds 5 reactions and 6 genes.

reaction | equation | compartment | EC | gene rule | PMID
D-Glyceraldehyde-3-phosphate:NAD+ oxidoreductase(phosphorylating) | NAD + Phosphate + Glyceraldehyde3-phosphate ⇌ NADH + 1,3-Bisphospho-D-glycerate | cytosol | 1.2.1.13 | peg.872 | -
ATP:3-phospho-D-glycerate 1-phosphotransferase | ATP + H+ + 3-Phosphoglycerate ⇌ ADP + 1,3-Bisphospho-D-glycerate | cytosol | 2.7.2.3 | peg.873 | -
2-Phospho-D-glycerate hydro-lyase | 2-Phospho-D-glycerate ⇌ H2O + Phosphoenolpyruvate | cytosol | 4.2.1.11 | peg.2093 | -
D-Fructose-1,6-bisphosphate 1-phosphohydrolase | H2O + D-fructose-1,6-bisphosphate → Phosphate + H+ + D-fructose-6-phosphate | cytosol | 3.1.3.11 | peg.757 | -
2-Phospho-D-glycerate 2,3-phosphomutase | 2-Phospho-D-glycerate ⇌ 3-Phosphoglycerate | cytosol | 5.4.2.4 | (peg.1274) or (peg.529) | -